Phenylalanine metabolism in Capnocytophaga gingivalis
Subsystem of 1017.4 (emmamglass/PATHGENN), a genome-scale metabolic model of Capnocytophaga gingivalis. It holds 12 reactions and 11 genes.
The model file names no subsystems; reactions are grouped by the subsystem or pathway that their identifiers have in BiGG, VMH, KEGG or MetaCyc, so a group may be only a fragment of its pathway.
The model names genes by KEGG entries, such as kos:KORDIASMS9_00271. These are probably homologs, not this organism's own genes.

1. 2-oxepin-2(3H)-ylideneacetyl-CoA hydrolyase (rxn16677_c), EC 3.3.2.12, 3.7.1.16
   2-Oxepin-2(3H)-ylideneacetyl-CoA + H2O ⇌ (5Z)-3,8-dioxooct-5-enoyl-CoA  (cytosol)
   Genes: kos:KORDIASMS9_00271

2. 3-Oxo-5,6-Dehydrosuberyl-Coa Semialdehyde:Nadp+ Oxidoreductase (rxn16661_c), EC 1.17.1.7, 1.2.1.91
   (5Z)-3,8-dioxooct-5-enoyl-CoA + H2O + NADP ⇌ (5Z)-7-carboxy-3-oxohept-5-enoyl-CoA + NADPH + 2 H+  (cytosol)
   Genes: kos:KORDIASMS9_00271

3. Phenylalanine Transaminase (rxn38254_c), EC 2.6.1.1, 2.6.1.5, 2.6.1.57
   Phenylpyruvate + L-Glutamate ⇌ L-Phenylalanine + 2-Oxoglutarate  (cytosol)
   Genes: cgh:CGC50_03780 or mdv:C5Q96_00430

4. 2-phenylacetamide amidohydrolase (rxn32389_c), EC 3.5.1.4
   2-Phenylacetamide + H2O + H+ ⇌ NH3 + PACT  (cytosol)
   Genes: lagg:B0E33_10030

5. Phenylacetate-Coa Ligase (rxn30045_c), EC 6.2.1.30
   PACT + ATP + CoA → PPi + AMP + 2 H+ + Phenylacetyl-CoA  (cytosol)
   Genes: cgh:CGC50_01035 or dba:Dbac_1405

6. Phenylacetyl-Coa:Oxygen Oxidoreductase (1,2-Epoxidizing) (rxn16679_c), EC 1.14.13.149
   Phenylacetyl-CoA + NADPH + O2 + H+ → 2-(1,2-Epoxy-1,2-dihydrophenyl)acetyl-CoA + H2O + NADP  (cytosol)
   Genes: hye:AM218_04465 or cgh:CGC50_03710

7. phenylacetyl-CoA:quinone oxidoreductase (rxn04999_c), EC 1.17.5.1
   H2O + 2 Chinone + Phenylacetyl-CoA ⇌ Phenylglyoxylyl-CoA + 2 Quinol  (cytosol)
   Genes: azo:azo1947

8. phenylglyoxylyl-CoA hydrolase (rxn05047_c), EC 3.1.2.25
   H2O + Phenylglyoxylyl-CoA → Benzoylformate + CoA + H+  (cytosol)
   Genes: azo:azo1947

9. Caffeoyl-CoA O-methyltransferase (rxn33688_c), EC 2.1.1.104
   Caffeoyl-CoA + S-Adenosyl-L-methionine ⇌ Feruloyl-CoA + S-Adenosyl-homocysteine + H+  (cytosol)
   Genes: cgh:CGC50_08375

10. 2-hydroxy-6-ketononotrienedioate hydrolase (rxn04604_c), EC 3.7.1.-, 3.7.1.14
   2-Hydroxy-6-ketononatrienedioate + H2O → H+ + Fumarate + Oxopent-4-enoate  (cytosol)
   Genes: mlt:VC82_2100

11. 2-Hydroxy-6-Oxonona-2,4-Diene-1,9-Dioate Succinylhydrolase (rxn01895_c), EC 3.7.1.-, 3.7.1.14
   2-Hydroxy-6-oxonona-2,4-diene-1,9-dioate + H2O → Succinate + H+ + Oxopent-4-enoate  (cytosol)
   Genes: mlt:VC82_2100

12. Phenylpyruvate Decarboxylase (rxn20539_c), EC 4.1.1.-, 4.1.1.43, 4.1.4.3
   H+ + Phenylpyruvate → CO2 + alpha-Tolualdehyde  (cytosol)

Genes: hye:AM218_04465, cgh:CGC50_03710, cgh:CGC50_01035, dba:Dbac_1405, kos:KORDIASMS9_00271, cgh:CGC50_03780, mdv:C5Q96_00430, azo:azo1947, lagg:B0E33_10030, cgh:CGC50_08375, mlt:VC82_2100